# Cardiolipin Biosynthesis CL(11:0/i-12:0/i-12:0/18:0) (SMP0613739)

Organism: Rattus norvegicus
Category: Metabolite Pathway / Metabolic
Propagated by homology from SMP0186936

## Description
Cardiolipin (CL) is an important component of the inner mitochondrial membrane where it constitutes about 20% of the total lipid composition. It is essential for the optimal function of numerous enzymes that are involved in mitochondrial energy metabolism (Wikipedia). Cardiolipin biosynthesis occurs mainly in the mitochondria, but there also exists an alternative synthesis route for CDP-diacylglycerol that takes place in the endoplasmic reticulum. This second route may supplement this pathway. All membrane-localized enzymes are coloured dark green in the image. First, dihydroxyacetone phosphate (or glycerone phosphate) from glycolysis is used by the cytosolic enzyme glycerol-3-phosphate dehydrogenase [NAD(+)] to synthesize sn-glycerol 3-phosphate. Second, the mitochondrial outer membrane enzyme glycerol-3-phosphate acyltransferase esterifies an acyl-group to the sn-1 position of sn-glycerol 3-phosphate to form 1-acyl-sn-glycerol 3-phosphate (lysophosphatidic acid or LPA). Third, the enzyme 1-acyl-sn-glycerol-3-phosphate acyltransferase converts LPA into phosphatidic acid (PA or 1,2-diacyl-sn-glycerol 3-phosphate) by esterifying an acyl-group to the sn-2 position of the glycerol backbone. PA is then transferred to the inner mitochondrial membrane to continue cardiolipin synthesis. Fourth, magnesium-dependent phosphatidate cytidylyltransferase catalyzes the conversion of PA into CDP-diacylglycerol. Fifth, CDP-diacylglycerol--glycerol-3-phosphate 3-phosphatidyltransferase synthesizes phosphatidylglycerophosphate (PGP). Sixth, phosphatidylglycerophosphatase and protein-tyrosine phosphatase dephosphorylates PGP to form phosphatidylglycerol (PG). Last, cardiolipin synthase catalyzes the synthesis of cardiolipin by transferring a phosphatidyl group from a second CDP-diacylglycerol to PG. It requires a divalent metal cation cofactor.

## References
PMID 15057822, PMID 22673903, PMID 15489334, PMID 15632090